Lactobacillus reuteri strain KLR2004 (Tjmoutinho/Lactobacillus): Geraniol degradation
Organism: Limosilactobacillus reuteri
4 reactions and 2 genes.
The model file names no subsystems; reactions are grouped by the subsystem or pathway that their identifiers have in BiGG, VMH, KEGG or MetaCyc, so a group may be only a fragment of its pathway.

1. rxn07875, EC 1.2.1.-, 1.2.1.86
   H2O + NAD + Geranial <=> NADH + 2 H+ + Geranic acid  (cytosol)
   Genes: 1598_._304_._peg_._1271

2. rxn07876, EC 1.2.1.-
   H2O + NAD + (R)-(+)-Citronellal <=> NADH + 2 H+ + Citronellate  (cytosol)
   Genes: 1598_._304_._peg_._1271

3. rxn07885, EC 1.2.1.-
   H2O + NAD + (S)-(-)-Citronellal <=> NADH + 2 H+ + Citronellate  (cytosol)
   Genes: 1598_._304_._peg_._1271

4. 3-hydroxy-5-methylhex-4-enoyl-CoA:NAD+ oxidoreductase, EC 1.1.1.35
   NAD + 3-Hydroxy-5-methylhex-4-enoyl-CoA <=> NADH + H+ + 5-Methyl-3-oxo-4-hexenoyl-CoA  (cytosol)
   Genes: 1598_._304_._peg_._1241